One subsystem of AGORA2 Streptococcus mitis bv 2 str SK95, a genome-scale metabolic model of Streptococcus mitis bv 2 str SK95, version 2.01: 24 reactions and 20 genes.

- (R)-2,3-Dihydroxy-3-methylpentanoate + NADP+ <=> (R)-3-Hydroxy-3-methyl-2-oxopentanoate + H+ + NADPH in the cytosol. (R)-2,3-Dihydroxy-3-methylpentanoate:NADP+ oxidoreductase (EC 1.1.1.86), encoded by (HMPREF9965_RS11275 or ilvC [WP_000290683.1]) or (ilvC [WP_000290683.1] or HMPREF9965_RS11275). MetaNetX MNXR83171.
- (S)-2-Aceto-2-hydroxybutanoate <=> (R)-3-Hydroxy-3-methyl-2-oxopentanoate in the cytosol. (S)-2-Aceto-2-hydroxybutanoate isomerase (EC 1.1.1.86, 5.4.99.3), encoded by (HMPREF9965_RS11275 or ilvC [WP_000290683.1]) or (ilvC [WP_000290683.1] or HMPREF9965_RS11275). MetaNetX MNXR76597.
- (R)-2,3-Dihydroxy-3-methylbutanoate => 3-methyl-2-oxobutanoate + H2O in the cytosol. dihydroxy-acid dehydratase (2,3-dihydroxy-3-methylbutanoate) (EC 4.2.1.9), encoded by WP_000137343.1 or HMPREF9965_RS03400. MetaNetX MNXR68691.
- 3-Carboxy-3-hydroxy-4-methylpentanoate + CoA + H+ <=> 3-methyl-2-oxobutanoate + Acetyl-CoA + H2O in the cytosol. 3-methyl-2-oxobutanoate synthase (EC 2.3.3.13, 4.1.3.12), encoded by HMPREF9965_RS02740 or WP_001233220.1. MetaNetX MNXR3135.
- 2-Oxoglutarate + L-valine <=> 3-methyl-2-oxobutanoate + L-glutamate in the cytosol. Valine Transaminase (EC 2.6.1.42, 2.6.1.6), encoded by HMPREF9965_RS11920. KEGG R01214; MetaNetX MNXR96230.
- 2-Oxoglutarate + L-isoleucine <=> 3-methyl-2-oxopentanoate + L-glutamate in the cytosol. Isoleucine Transaminase (EC 2.6.1.42), encoded by HMPREF9965_RS11920. Rhea 24804; KEGG R02199; MetaNetX MNXR96228.
- 3-methyl-2-oxopentanoate + CoA + NAD+ => 2-methylbutanoyl-CoA(4-) + CO2 + NADH in the cytosol. 2-oxoisovalerate dehydrogenase (acylating; 3-methyl-2-oxopentanoate) (EC 1.2.1.25), no gene assigned. MetaNetX MNXR79602.
- 2-Oxoglutarate + L-leucine <=> 4-methyl-2-oxopentanoate + L-glutamate in the cytosol. Leucine Transaminase (EC 2.6.1.42, 2.6.1.6, 2.6.1.67), encoded by HMPREF9965_RS11920. Rhea 18324; KEGG R01090; MetaNetX MNXR96229.
- 4-methyl-2-oxopentanoate + CoA + NAD+ <=> CO2 + Isovaleryl-CoA + NADH in the cytosol. 2-oxoisovalerate dehydrogenase (acylating; 4-methyl-2-oxopentaoate) (EC 1.2.1.25), no gene assigned. MetaNetX MNXR3955.
- (R)-2,3-Dihydroxy-3-methylpentanoate => 3-methyl-2-oxopentanoate + H2O in the cytosol. Dihydroxy-acid dehydratase (2,3-dihydroxy-3-methylpentanoate) (EC 4.2.1.9), encoded by WP_000137343.1 or HMPREF9965_RS03400. MetaNetX MNXR79704.
- D-erythro-3-Methylmalate + NAD+ => 2-Oxobutanoate + CO2 + NADH in the cytosol. (2R,3S)-3-methylmalate:NAD+ oxidoreductase, encoded by WP_004242915.1 or HMPREF9965_RS02735 or WP_000162534.1.
- 2-Oxobutanoate + Hydroxy ethyl Thiamin diphosphate <=> (S)-2-Aceto-2-hydroxybutanoate + Thiamine diphosphate in the cytosol. (S)-2-Aceto-2-hydroxybutanoate pyruvate-lyase (carboxylating) (EC 2.2.1.6), encoded by ((HMPREF9965_RS11270 or WP_001253806.1) and HMPREF9965_RS11265) or WP_000411729.1. MetaNetX MNXR79679.
- H+ + Pyruvate + Thiamine diphosphate => CO2 + Hydroxy ethyl Thiamin diphosphate in the cytosol. pyruvatethiamin diphosphate acetaldehydetransferase (EC 2.2.1.6), encoded by (HMPREF9965_RS11265 and (HMPREF9965_RS11270 or WP_001253806.1)) or WP_000411729.1. MetaNetX MNXR73600.
- (S)-2-Acetolactate + Thiamine diphosphate <=> Hydroxy ethyl Thiamin diphosphate + Pyruvate in the cytosol. 2-Acetolactate pyruvate-lyase (carboxylating) (EC 2.2.1.6), encoded by (HMPREF9965_RS11265 and (WP_001253806.1 or HMPREF9965_RS11270)) or WP_000411729.1. MetaNetX MNXR70454.
- H+ + 2 Pyruvate => (S)-2-Acetolactate + CO2 in the cytosol. acetolactate synthase (EC 2.2.1.6), encoded by WP_000411729.1. MetaNetX MNXR68259.
- (S)-2-Acetolactate <=> 2-Oxo-3-hydroxyisovalerate in the cytosol. (S)-2-Acetolactate isomerase (EC 5.4.99.3, 1.1.1.86), encoded by ilvC [WP_000290683.1] or HMPREF9965_RS11275. MetaNetX MNXR74397.
- (R)-2,3-Dihydroxy-3-methylbutanoate + NADP+ <=> 2-Oxo-3-hydroxyisovalerate + H+ + NADPH in the cytosol. ketol-acid reductoisomerase (2,3-dihydroxy-3-methylbutanoate) (EC 1.1.1.86), encoded by (ilvC [WP_000290683.1] or HMPREF9965_RS11275) or (ilvC [WP_000290683.1] or HMPREF9965_RS11275). MetaNetX MNXR74267.
- (R)-2,3-Dihydroxy-3-methylbutanoate + NADP+ <=> (S)-2-Acetolactate + H+ + NADPH in the cytosol. ketol-acid reductoisomerase (2,3-dihydroxy-3-methylbutanoate) (EC 1.1.1.86), encoded by (ilvC [WP_000290683.1] or HMPREF9965_RS11275) or (ilvC [WP_000290683.1] or HMPREF9965_RS11275). MetaNetX MNXR69294.
- 3-Carboxy-2-hydroxy-4-methylpentanoate + NAD+ <=> 3-Carboxy-4-methyl-2-oxopentanoate + H+ + NADH in the cytosol. 3-isopropylmalate dehydrogenase (EC 1.1.1.85), encoded by (WP_000162534.1 or HMPREF9965_RS02735 or WP_004242915.1) or (WP_004242915.1 or WP_000162534.1 or HMPREF9965_RS02735). MetaNetX MNXR3132.
- 3-Carboxy-4-methyl-2-oxopentanoate + H+ => 4-methyl-2-oxopentanoate + CO2 in the cytosol. 2-Oxo-4-methyl-3-carboxypentanoate decarboxylation (EC 1.1.1.85), encoded by HMPREF9965_RS02735 or WP_000162534.1 or WP_004242915.1. MetaNetX MNXR3962.
- 3-Carboxy-2-hydroxy-4-methylpentanoate <=> 2-Isopropylmaleate + H2O in the cytosol. 3-isopropylmalate dehydratase (EC 4.2.1.33), encoded by (HMPREF9965_RS02720 or WP_000410616.1) or (WP_000907576.1 or HMPREF9965_RS02725) or ((HMPREF9965_RS02725 or WP_000907576.1) and (HMPREF9965_RS02720 or WP_000410616.1)). MetaNetX MNXR3134.
- 2-Isopropylmaleate + H2O <=> 3-Carboxy-3-hydroxy-4-methylpentanoate in the cytosol. 2-isopropylmalate hydratase (EC 4.2.1.33), encoded by (WP_000410616.1 or HMPREF9965_RS02720) or (WP_000907576.1 or HMPREF9965_RS02725) or ((WP_000410616.1 or HMPREF9965_RS02720) and (WP_000907576.1 or HMPREF9965_RS02725)). MetaNetX MNXR3133.
- 2-methylacetoacetyl-CoA(4-) + CoA => Acetyl-CoA + Propanoyl-CoA in the cytosol. 2-Methylacetyl-CoA thiolase (EC 2.3.1.16), encoded by HMPREF9965_RS12355. MetaNetX MNXR342.
- L-erythro-3-Methylmalyl-CoA <=> H2O + H+ + Mesaconyl-CoA in the cytosol. (2R,3S)-2-methylmalyl-CoA hydro-lyase (2-methylfumaryl-CoA-forming), encoded by WP_001015582.1.

Genes: HMPREF9965_RS11275, ilvC, HMPREF9965_RS02740, WP_001233220.1, HMPREF9965_RS11270, WP_001253806.1, HMPREF9965_RS11265, WP_000411729.1, WP_000137343.1, HMPREF9965_RS03400, HMPREF9965_RS11920, WP_004242915.1, HMPREF9965_RS02735, WP_000162534.1, HMPREF9965_RS02720, WP_000410616.1, WP_000907576.1, HMPREF9965_RS02725, HMPREF9965_RS12355, WP_001015582.1

Subsystem: Valine, leucine, and isoleucine metabolism